metacyc:6-hydroxymethyl-dihydropterin diphosphate biosynthesis I in Pseudomonas putida KT2440
Subsystem of Pseudomonas putida KT2440 (brsynth/rptools), a genome-scale metabolic model of Pseudomonas putida KT2440. It holds 3 reactions and 4 genes.

reaction | equation | compartment | EC | gene rule | PMID
R35832EE3 | H2O + GTP -> H(+) + formate + 7,8-dihydroneopterin 3'-triphosphate | cytoplasm | 3.5.4.16 | GCH11_PSEPK or GCH12_PSEPK | -
R2E73F0DF | H2O + 7,8-dihydroneopterin 3'-triphosphate -> H(+) + diphosphate + 7,8-dihydroneopterin 3'-phosphate | cytoplasm | 3.6.1.67 | Q88CP1_PSEPK or Q88F38_PSEPK | -
R886517A4 | 7,8-dihydroneopterin 3'-phosphate + H2O -> 7,8-dihydroneopterin + phosphate | cytoplasm | 3.6.1.- | Q88CP1_PSEPK or Q88F38_PSEPK | -